KBase model GCF_000271665.2: Pantothenate and CoA biosynthesis
Organism: Pelosinus fermentans JBW45
12 reactions and 10 genes.
The model file names no subsystems; reactions are grouped by the subsystem or pathway that their identifiers have in BiGG, VMH, KEGG or MetaCyc, so a group may be only a fragment of its pathway.

- CoA + apo-ACP ⇌ Adenosine 3-5-bisphosphate + ACP in the cytosol. CoA:apo-[acyl-carrier-protein] pantetheinephosphotransferase (EC 2.7.8.-, 2.7.8.7), encoded by JBW_RS14945.
- Adenosine 3-5-bisphosphate + 2 H+ + Phosphopantetheine → H2O + CoA in the cytosol. acyl carrier protein synthase, mitochondrial, no gene assigned.
- ATP + PAN ⇌ ADP + H+ + 4-phosphopantothenate in the cytosol. ATP:pantothenate 4'-phosphotransferase (EC 2.7.1.33), encoded by JBW_RS19550.
- CTP + L-Cysteine + 4-phosphopantothenate → PPi + CMP + 2 H+ + (R)-4'-Phosphopantothenoyl-L-cysteine in the cytosol. (R)-4'-Phosphopantothenate:L-cysteine ligase (EC 6.3.2.5), encoded by JBW_RS10325.
- H+ + (R)-4'-Phosphopantothenoyl-L-cysteine → CO2 + Phosphopantetheine in the cytosol. N-[(R)-4'-Phosphopantothenoyl]-L-cysteine carboxy-lyase (EC 4.1.1.36), encoded by JBW_RS10325.
- ATP + Phosphopantetheine ⇌ PPi + Dephospho-CoA in the cytosol. ATP:pantetheine-4'-phosphate adenylyltransferase (EC 2.7.7.3), encoded by JBW_RS10485.
- ATP + Dephospho-CoA → ADP + CoA + H+ in the cytosol. ATP:dephospho-CoA 3'-phosphotransferase (EC 2.7.1.24), no gene assigned.
- ATP + L-Cysteine + 4-phosphopantothenate → PPi + AMP + 2 H+ + (R)-4'-Phosphopantothenoyl-L-cysteine in the cytosol. (R)-4'-Phosphopantothenate:L-cysteine ligase (EC 6.3.2.5, 6.3.2.51), encoded by JBW_RS10325.
- NADP + Pantoate ⇌ NADPH + H+ + 2-Dehydropantoate in the cytosol. (R)-Pantoate:NADP+ 2-oxidoreductase (EC 1.1.1.169), encoded by JBW_RS02755 or JBW_RS18685.
- H2O + 3-Methyl-2-oxobutanoate + 5-10-Methylenetetrahydrofolate ⇌ Tetrahydrofolate + 2-Dehydropantoate in the cytosol. 5,10-Methylenetetrahydrofolate:3-methyl-2-oxobutanoate hydroxymethyltransferase (EC 2.1.2.11), encoded by JBW_RS20695.
- NADPH + H+ + ALCTT ⇌ NADP + 2,3-Dihydroxy-isovalerate in the cytosol. 2,3-Dihydroxy-3-methylbutanoate:NADP+ oxidoreductase (isomerizing) (EC 1.1.1.86), encoded by JBW_RS02755.
- 2,3-Dihydroxy-isovalerate → H2O + 3-Methyl-2-oxobutanoate in the cytosol. 2,3-Dihydroxy-3-methylbutanoate hydro-lyase (EC 4.2.1.9), encoded by JBW_RS21060 and JBW_RS04015 and JBW_RS01855.